Lactobacillus reuteri mlc3 (Tjmoutinho/Lactobacillus): Starch and sucrose metabolism
Organism: Limosilactobacillus reuteri subsp. pararodentium
6 reactions and 5 genes.
The model file names no subsystems; reactions are grouped by the subsystem or pathway that their identifiers have in BiGG, VMH, KEGG or MetaCyc, so a group may be only a fragment of its pathway.

1. alpha,alpha-Trehalose:orthophosphate beta-D-glucosyltransferase (rxn01966_c), EC 2.4.1.64
   Phosphate + TRHL ⇌ D-Glucose + beta-D-Glucose 1-phosphate  (cytosol)
   Genes: 863369_._3_._peg_._1154

2. Maltose:phosphate 1-beta-D-glucosyltransferase (rxn01132_c), EC 2.4.1.8
   Phosphate + Maltose ⇌ D-Glucose + beta-D-Glucose 1-phosphate  (cytosol)
   Genes: 863369_._3_._peg_._1154

3. Maltodextrin glucosidase (maltotriose) (rxn05746_c), EC 2.4.1.8, 3.2.1.20
   H2O + Amylotriose ⇌ D-Glucose + Maltose  (cytosol)
   Genes: 863369_._3_._peg_._1665

4. maltose glucohydrolase (rxn00022_c), EC 3.2.1.20
   H2O + Maltose → 2 D-Glucose  (cytosol)
   Genes: 863369_._3_._peg_._1665 or 863369_._3_._peg_._147

5. beta-D-Glucose 1-phosphate 1,6-phosphomutase (rxn01967_c), EC 5.4.2.6
   beta-D-Glucose 1-phosphate ⇌ beta-D-Glucose 6-phosphate  (cytosol)
   Genes: 863369_._3_._peg_._1155 or 863369_._3_._peg_._1155

6. sucrose:phosphate alpha-D-glucosyltransferase (rxn00577_c), EC 2.4.1.7
   Phosphate + Sucrose ⇌ D-Fructose + Glucose-1-phosphate  (cytosol)
   Genes: 863369_._3_._peg_._1855

Genes: 863369_._3_._peg_._1665, 863369_._3_._peg_._147, 863369_._3_._peg_._1154, 863369_._3_._peg_._1155, 863369_._3_._peg_._1855